One subsystem of iMM904_NADcorrected_1127_FTHFLm_YPD (tlawrence3/Tasmanian-Devil), a genome-scale metabolic model of Saccharomyces cerevisiae S288C: 47 reactions and 31 genes.

- Ergosta 5 7 22 24 28 tetraen 3beta ol + H + Nicotinamide adenine dinucleotide phosphate reduced -> Ergosterol + NADP+ in the endoplasmic_reticulum. C s24 sterol reductase endoplamic reticular (EC 1.3.1.71), encoded by ERG4 [YGL012W].
- 0.01 episterol ester yeast specific + H2O -> 0.01 episterol + H + 0.02 Hexadecanoate n C160 + 0.655 Hexadecenoate n C161 + 0.01 hexacosanoate n C260 + 0.03 octadecanoate n C180 + 0.27 octadecenoate n C181 + 0.015 tetradecanoate n C140 in the extracellular. episterol ester hydrolase yeast specific extracellular, encoded by YEH2 [YLR020C].
- 0.01 ergosterol ester yeast specific + H2O -> 0.01 Ergosterol + H + 0.02 Hexadecanoate n C160 + 0.655 Hexadecenoate n C161 + 0.01 hexacosanoate n C260 + 0.03 octadecanoate n C180 + 0.27 octadecenoate n C181 + 0.015 tetradecanoate n C140 in the extracellular. ergosterol ester hydrolase yeast specific extracellular, encoded by YEH2 [YLR020C].
- 0.01 fecosterol ester yeast specific + H2O -> 0.01 fecosterol + H + 0.02 Hexadecanoate n C160 + 0.655 Hexadecenoate n C161 + 0.01 hexacosanoate n C260 + 0.03 octadecanoate n C180 + 0.27 octadecenoate n C181 + 0.015 tetradecanoate n C140 in the extracellular. fecosterol ester hydrolase yeast specific extracellular, encoded by YEH2 [YLR020C].
- Coenzyme_A + H + Hydroxymethylglutaryl_CoA <-> Acetoacetyl_CoA + Acetyl_CoA + H2O in the mitochondrion. Hydroxymethylglutaryl CoA synthase mitochondrial (EC 2.3.3.10), encoded by ERG13 [YML126C].
- H2O + 0.01 lanosterol ester yeast specific -> H + 0.02 Hexadecanoate n C160 + 0.655 Hexadecenoate n C161 + 0.01 hexacosanoate n C260 + 0.01 Lanosterol + 0.03 octadecanoate n C180 + 0.27 octadecenoate n C181 + 0.015 tetradecanoate n C140 in the extracellular. lanosterol ester hydrolase yeast specific extracellular, encoded by YEH2 [YLR020C].
- S Squalene 2 3 epoxide -> Lanosterol in the cytoplasm. lanosterol synthase (EC 5.4.99.7), encoded by ERG7 [YHR072W].
- 0.655 Hexadecenoyl CoA n C161CoA + 0.01 Hexacosanoyl CoA n C260CoA + 0.01 Lanosterol + 0.27 Octadecenoyl CoA n C181CoA + 0.02 Palmitoyl CoA n C160CoA + 0.03 Stearoyl CoA n C180CoA + 0.015 Tetradecanoyl CoA n C140CoA -> Coenzyme_A + 0.01 lanosterol ester yeast specific in the cytoplasm. Acyl CoAlanosterol acyltransferase yeast specific, encoded by ARE1 [YCR048W].
- Coenzyme_A + R Mevalonate + 2 NADP+ <-> 2 H + Hydroxymethylglutaryl_CoA + 2 Nicotinamide adenine dinucleotide phosphate reduced in the cytoplasm. Hydroxymethylglutaryl CoA reductase (EC 1.1.1.34), encoded by HMG2 [YLR450W] or HMG1 [YML075C].
- Coenzyme_A + H + Hydroxymethylglutaryl_CoA <-> Acetoacetyl_CoA + Acetyl_CoA + H2O in the cytoplasm. Hydroxymethylglutaryl CoA synthase (EC 2.3.3.10), encoded by ERG13 [YML126C].
- H2O + 0.01 lanosterol ester yeast specific -> H + 0.02 Hexadecanoate n C160 + 0.655 Hexadecenoate n C161 + 0.01 hexacosanoate n C260 + 0.01 Lanosterol + 0.03 octadecanoate n C180 + 0.27 octadecenoate n C181 + 0.015 tetradecanoate n C140 in the cytoplasm. lanosterol ester hydrolase yeast specific, encoded by TGL1 [YKL140W] or YEH1 [YLL012W].
- 2 H + Lanosterol + 3 Nicotinamide adenine dinucleotide phosphate reduced + 3 O2 -> 4 4 dimethylcholesta 8 14 24 trienol + Formate + 4 H2O + 3 NADP+ in the cytoplasm. cytochrome P450 lanosterol 14 alpha demethylase NADP, encoded by ERG11 [YHR007C] and NCP1 [YHR042W].
- 4 4 dimethylcholesta 8 14 24 trienol + H + Nicotinamide adenine dinucleotide phosphate reduced -> 4 4 dimethylzymosterol + NADP+ in the cytoplasm. C 14 sterol reductase, encoded by ERG24 [YNL280C].
- 4 4 dimethylzymosterol + 3 H + 3 Nicotinamide adenine dinucleotide phosphate reduced + 3 O2 -> 4 Methylzymosterol intermediate 1 + 4 H2O + 3 NADP+ in the cytoplasm. C 4 sterol methyl oxidase 4 4 dimethylzymosterol, encoded by ERG25 [YGR060W].
- 4 Methylzymosterol intermediate 1 + NAD+ -> 4 Methylzymosterol intermediate 2 + CO2 + H + Nicotinamide adenine dinucleotide reduced in the cytoplasm. C 3 sterol dehydrogenase 4 methylzymosterol (EC 5.3.3.1), encoded by ERG26 [YGL001C].
- 4 Methylzymosterol intermediate 2 + H + Nicotinamide adenine dinucleotide phosphate reduced -> 4_methylzymosterol + NADP+ in the cytoplasm. C 3 sterol keto reductase 4 methylzymosterol (EC 1.1.1.270), encoded by ERG27 [YLR100W].
- 4_methylzymosterol + 3 H + 3 Nicotinamide adenine dinucleotide phosphate reduced + 3 O2 -> 4 H2O + 3 NADP+ + zymosterol intermediate 1 in the cytoplasm. C 4 sterol methyl oxidase 4 methylzymosterol, encoded by ERG25 [YGR060W].
- NAD+ + zymosterol intermediate 1 -> CO2 + H + Nicotinamide adenine dinucleotide reduced + zymosterol intermediate 2 in the cytoplasm. C 3 sterol dehydrogenase zymosterol (EC 5.3.3.1), encoded by ERG26 [YGL001C].
- H + Nicotinamide adenine dinucleotide phosphate reduced + zymosterol intermediate 2 -> NADP+ + zymosterol in the cytoplasm. C 3 sterol keto reductase zymosterol, encoded by ERG27 [YLR100W].
- S Adenosyl L methionine + O2 + zymosterol -> S Adenosyl L homocysteine + Ergosta 5 7 22 24 28 tetraen 3beta ol + 2 H2O + H in the cytoplasm. cholestenol delta isomerase lumped reaction (EC 5.3.3.5), no gene assigned.
- S Adenosyl L methionine + zymosterol -> S Adenosyl L homocysteine + fecosterol + H in the cytoplasm. S adenosyl methionine delta 24 sterol c methyltransferase (EC 2.1.1.41), encoded by ERG6 [YML008C].
- fecosterol -> episterol in the cytoplasm. C 8 sterol isomerase, encoded by ERG2 [YMR202W].
- episterol + H + Nicotinamide adenine dinucleotide phosphate reduced + O2 -> ergosta 5 7 24 28 trienol + 2 H2O + NADP+ in the cytoplasm. C 5 sterol desaturase, encoded by ERG3 [YLR056W].
- ergosta 5 7 24 28 trienol + H + Nicotinamide adenine dinucleotide phosphate reduced + O2 -> Ergosta 5 7 22 24 28 tetraen 3beta ol + 2 H2O + NADP+ in the cytoplasm. C 22 sterol desaturase NADP, encoded by ERG5 [YMR015C] and NCP1 [YHR042W].
- ergosta 5 7 24 28 trienol + H + Nicotinamide adenine dinucleotide reduced + O2 -> Ergosta 5 7 22 24 28 tetraen 3beta ol + 2 H2O + NAD+ in the cytoplasm. C 22 sterol desaturase NAD, encoded by (CBR1 [YIL043C] and CYB5 [YNL111C] and ERG5 [YMR015C]) or (CYB5 [YNL111C] and ERG5 [YMR015C] and MCR1 [YKL150W]).
- 0.01 episterol + 0.655 Hexadecenoyl CoA n C161CoA + 0.01 Hexacosanoyl CoA n C260CoA + 0.27 Octadecenoyl CoA n C181CoA + 0.02 Palmitoyl CoA n C160CoA + 0.03 Stearoyl CoA n C180CoA + 0.015 Tetradecanoyl CoA n C140CoA -> Coenzyme_A + 0.01 episterol ester yeast specific in the cytoplasm. Acyl CoAepisterol acyltransferase yeast specific, encoded by ARE1 [YCR048W].
- 0.01 episterol ester yeast specific + H2O -> 0.01 episterol + H + 0.02 Hexadecanoate n C160 + 0.655 Hexadecenoate n C161 + 0.01 hexacosanoate n C260 + 0.03 octadecanoate n C180 + 0.27 octadecenoate n C181 + 0.015 tetradecanoate n C140 in the cytoplasm. episterol ester hydrolase yeast specific, encoded by YEH1 [YLL012W] or TGL1 [YKL140W].
- 0.01 fecosterol + 0.655 Hexadecenoyl CoA n C161CoA + 0.01 Hexacosanoyl CoA n C260CoA + 0.27 Octadecenoyl CoA n C181CoA + 0.02 Palmitoyl CoA n C160CoA + 0.03 Stearoyl CoA n C180CoA + 0.015 Tetradecanoyl CoA n C140CoA -> Coenzyme_A + 0.01 fecosterol ester yeast specific in the cytoplasm. Acyl CoAfecosterol acyltransferase yeast specific, encoded by ARE1 [YCR048W].
- 0.01 fecosterol ester yeast specific + H2O -> 0.01 fecosterol + H + 0.02 Hexadecanoate n C160 + 0.655 Hexadecenoate n C161 + 0.01 hexacosanoate n C260 + 0.03 octadecanoate n C180 + 0.27 octadecenoate n C181 + 0.015 tetradecanoate n C140 in the cytoplasm. fecosterol ester hydrolase yeast specific, encoded by TGL1 [YKL140W] or YEH1 [YLL012W].
- 0.655 Hexadecenoyl CoA n C161CoA + 0.01 Hexacosanoyl CoA n C260CoA + 0.27 Octadecenoyl CoA n C181CoA + 0.02 Palmitoyl CoA n C160CoA + 0.03 Stearoyl CoA n C180CoA + 0.015 Tetradecanoyl CoA n C140CoA + 0.01 zymosterol -> Coenzyme_A + 0.01 zymosterol ester yeast specific in the cytoplasm. Acyl CoAzymosterol acyltransferase yeast specific, encoded by ARE1 [YCR048W].
- H2O + 0.01 zymosterol ester yeast specific -> H + 0.02 Hexadecanoate n C160 + 0.655 Hexadecenoate n C161 + 0.01 hexacosanoate n C260 + 0.03 octadecanoate n C180 + 0.27 octadecenoate n C181 + 0.015 tetradecanoate n C140 + 0.01 zymosterol in the cytoplasm. zymosterol ester hydrolase yeast specific, encoded by TGL1 [YKL140W] or YEH1 [YLL012W].
- 2 H + Lanosterol + 3 Nicotinamide adenine dinucleotide reduced + 3 O2 -> 4 4 dimethylcholesta 8 14 24 trienol + Formate + 4 H2O + 3 NAD+ in the cytoplasm. cytochrome P450 lanosterol 14 alpha demethylase NAD, encoded by (CYB5 [YNL111C] and ERG11 [YHR007C] and MCR1 [YKL150W]) or (CBR1 [YIL043C] and CYB5 [YNL111C] and ERG11 [YHR007C]).
- ATP + R Mevalonate -> R 5 Phosphomevalonate + ADP + H in the cytoplasm. mevalonate kinase atp (EC 2.7.1.36), encoded by ERG12 [YMR208W].
- R 5 Phosphomevalonate + ATP -> R 5 Diphosphomevalonate + ADP in the cytoplasm. phosphomevalonate kinase (EC 2.7.4.2), encoded by ERG8 [YMR220W].
- R 5 Diphosphomevalonate + ATP -> ADP + CO2 + Isopentenyl_diphosphate + Phosphate in the cytoplasm. diphosphomevalonate decarboxylase (EC 4.1.1.33), encoded by MVD1 [YNR043W].
- Dimethylallyl_diphosphate + Isopentenyl_diphosphate -> Geranyl_diphosphate + Diphosphate in the cytoplasm. dimethylallyltranstransferase (EC 2.5.1.1), encoded by ERG20 [YJL167W].
- Geranyl_diphosphate + Isopentenyl_diphosphate -> Farnesyl_diphosphate + Diphosphate in the cytoplasm. geranyltranstransferase (EC 2.5.1.10), encoded by ERG20 [YJL167W].
- Farnesyl_diphosphate + Isopentenyl_diphosphate -> Geranylgeranyl_diphosphate + Diphosphate in the cytoplasm. farnesyltranstransferase (EC 2.5.1.29), encoded by BTS1 [YPL069C].
- 2 Farnesyl_diphosphate + H + Nicotinamide adenine dinucleotide phosphate reduced -> NADP+ + 2 Diphosphate + Squalene in the cytoplasm. Squalene synthase (EC 2.5.1.21), encoded by ERG9 [YHR190W].
- Isopentenyl_diphosphate <-> Dimethylallyl_diphosphate in the cytoplasm. isopentenyl diphosphate D isomerase (EC 5.3.3.2), encoded by IDI1 [YPL117C].
- CTP + R Mevalonate -> R 5 Phosphomevalonate + CDP + H in the cytoplasm. mevalonate kinase ctp (EC 2.7.1.36), encoded by ERG12 [YMR208W].
- GTP + R Mevalonate -> R 5 Phosphomevalonate + GDP + H in the cytoplasm. mevalonate kinase gtp (EC 2.7.1.36), encoded by ERG12 [YMR208W].
- R Mevalonate + UTP -> R 5 Phosphomevalonate + H + UDP in the cytoplasm. mevalonate kinase utp (EC 2.7.1.36), encoded by ERG12 [YMR208W].
- H + Nicotinamide adenine dinucleotide phosphate reduced + O2 + Squalene -> S Squalene 2 3 epoxide + H2O + NADP+ in the endoplasmic_reticulum. Squalene epoxidase endoplasmic reticular NADP (EC 1.14.13.132, 1.14.14.17, 1.14.99.7), encoded by ERG1 [YGR175C] and NCP1 [YHR042W].
- H2O + 0.01 zymosterol ester yeast specific -> H + 0.02 Hexadecanoate n C160 + 0.655 Hexadecenoate n C161 + 0.01 hexacosanoate n C260 + 0.03 octadecanoate n C180 + 0.27 octadecenoate n C181 + 0.015 tetradecanoate n C140 + 0.01 zymosterol in the extracellular. zymosterol ester hydrolase yeast specific extracellular, encoded by YEH2 [YLR020C].
- 0.01 Ergosterol + 0.655 Hexadecenoyl CoA n C161CoA + 0.01 Hexacosanoyl CoA n C260CoA + 0.27 Octadecenoyl CoA n C181CoA + 0.02 Palmitoyl CoA n C160CoA + 0.03 Stearoyl CoA n C180CoA + 0.015 Tetradecanoyl CoA n C140CoA -> Coenzyme_A + 0.01 ergosterol ester yeast specific in the cytoplasm. Acyl CoAergosterol acyltransferase yeast specific, encoded by ARE1 [YCR048W] or ARE2 [YNR019W].
- 0.01 ergosterol ester yeast specific + H2O -> 0.01 Ergosterol + H + 0.02 Hexadecanoate n C160 + 0.655 Hexadecenoate n C161 + 0.01 hexacosanoate n C260 + 0.03 octadecanoate n C180 + 0.27 octadecenoate n C181 + 0.015 tetradecanoate n C140 in the cytoplasm. ergosterol ester hydrolase yeast specific, encoded by TGL1 [YKL140W] or YEH1 [YLL012W].

Genes: ERG24, ERG5, NCP1, CBR1, CYB5, MCR1, ERG4, ERG26, ERG27, ERG25, ERG3, ERG2, ERG20, MVD1, ARE1, YEH1, TGL1, YEH2, ARE2, BTS1, HMG2, HMG1, ERG13, IDI1, ERG11, ERG7, ERG12, ERG8, ERG6, ERG1, ERG9

Subsystem: Sterol Metabolism